AGORA2 Streptococcus anginosus SK1138: Valine, leucine, and isoleucine metabolism
Organism: Streptococcus anginosus SK1138
12 reactions and 9 genes.

reaction | equation | compartment | EC | gene rule | PMID
acetolactate synthase | H+ + 2 Pyruvate -> (S)-2-Acetolactate + CO2 | cytosol | 2.2.1.6 | WP_003040093.1 | -
pyruvatethiamin diphosphate acetaldehydetransferase | H+ + Pyruvate + Thiamine diphosphate -> CO2 + Hydroxy ethyl Thiamin diphosphate | cytosol | 2.2.1.6 | HMPREF1126_RS02385 or WP_003040093.1 | -
acyl-CoA dehydrogenase (Isobutiryl-CoA) | 2 isobutyryl-CoA(4-) + O2 -> 2 2-Methylprop-2-enoyl-CoA + 2 H2O | cytosol | 1.3.8.1 | WP_003024452.1 or HMPREF1126_RS07575 | -
Isoleucine Transaminase | 2-Oxoglutarate + L-isoleucine <-> 3-methyl-2-oxopentanoate + L-glutamate | cytosol | 2.6.1.42 | 1161422.3.1520_18.peg | -
2-oxoisovalerate dehydrogenase (acylating; 3-methyl-2-oxopentanoate) | 3-methyl-2-oxopentanoate + CoA + NAD+ -> 2-methylbutanoyl-CoA(4-) + CO2 + NADH | cytosol | 1.2.1.25 | - | -
(S)-2-methylbutanoyl-CoA:oxygen 2,3-oxidoreductase | 2 2-methylbutanoyl-CoA(4-) + O2 -> 2 2-methylcrotonoyl-CoA(4-) + 2 H2O | cytosol | 1.3.8.1 | HMPREF1126_RS07575 or WP_003024452.1 | -
Leucine Transaminase | 2-Oxoglutarate + L-leucine <-> 4-methyl-2-oxopentanoate + L-glutamate | cytosol | 2.6.1.42, 2.6.1.6, 2.6.1.67 | 1161422.3.1520_18.peg | -
2-oxoisovalerate dehydrogenase (acylating; 4-methyl-2-oxopentaoate) | 4-methyl-2-oxopentanoate + CoA + NAD+ <-> CO2 + Isovaleryl-CoA + NADH | cytosol | 1.2.1.25 | - | -
Valine Transaminase | 2-Oxoglutarate + L-valine <-> 3-methyl-2-oxobutanoate + L-glutamate | cytosol | 2.6.1.42, 2.6.1.6 | 1161422.3.1520_18.peg | -
2-Methylacetyl-CoA thiolase | 2-methylacetoacetyl-CoA(4-) + CoA -> Acetyl-CoA + Propanoyl-CoA | cytosol | 2.3.1.16 | HMPREF1126_RS07550 | -
(2R,3S)-2-methylmalyl-CoA hydro-lyase (2-methylfumaryl-CoA-forming) | L-erythro-3-Methylmalyl-CoA <-> H2O + H+ + Mesaconyl-CoA | cytosol | - | WP_003043475.1 | -
3-oxoacid CoA-transferase (Succinyl-CoA: acetoacetate) | Acetoacetate + Succinyl-CoA <-> Acetoacetyl-CoA + Succinate | cytosol | 2.8.3.5 | HMPREF1126_RS07560 and HMPREF1126_RS07565 | -

Genes: WP_003040093.1, HMPREF1126_RS02385, HMPREF1126_RS07575, WP_003024452.1, 1161422.3.1520_18.peg, HMPREF1126_RS07550, WP_003043475.1, HMPREF1126_RS07560, HMPREF1126_RS07565